Glycolysis/gluconeogenesis in Staphylococcus aureus subsp aureus 21252
Subsystem of AGORA2 Staphylococcus aureus subsp aureus 21252, a genome-scale metabolic model of Staphylococcus aureus subsp aureus 21252, version 2.01. It holds 33 reactions and 32 genes.

reaction | equation | compartment | EC | gene rule | PMID
6PHBG: 6-phospho-beta-glucosidase | H2O + Salicin 6-phosphate -> 2-(Hydroxymethyl)phenol + D-Glucose 6-phosphate | cytosol | 3.2.1.86 | SA21252_RS12830 | -
G6PI: alpha-D-Glucose 6-phosphate ketol-isomerase | D-Glucose 6-phosphate <-> beta-D-glucose 6-phosphate | cytosol | 5.3.1.9 | SA21252_RS11265 | -
G6PI3: beta-D-Glucose 6-phosphate ketol-isomerase | beta-D-glucose 6-phosphate <-> D-Fructose 6-phosphate | cytosol | 5.3.1.9 | SA21252_RS11265 | -
PFK: Phosphofructokinase | ATP + D-Fructose 6-phosphate -> ADP + D-Fructose 1,6-bisphosphate + H+ | cytosol | 2.7.1.11 | 904743.3.1813_22.peg | -
FBA: Fructose-Bisphosphate Aldolase | D-Fructose 1,6-bisphosphate <-> Dihydroxyacetone phosphate + Glyceraldehyde 3-phosphate | cytosol | 4.1.2.13 | 904743.3.2127_5.peg or 904743.3.2351_4.peg | -
TPI: Triose-Phosphate Isomerase | Dihydroxyacetone phosphate <-> Glyceraldehyde 3-phosphate | cytosol | 5.3.1.1 | 904743.3.2250_45.peg | -
GAPD: Glyceraldehyde-3-Phosphate Dehydrogenase | Glyceraldehyde 3-phosphate + NAD+ + phosphate <-> 3-Phospho-D-glyceroyl phosphate + H+ + NADH | cytosol | 1.2.1.12, 1.2.1.59 | - | -
ACYP: Acylphosphatase | 3-Phospho-D-glyceroyl phosphate + H2O -> 3-Phospho-D-glycerate + H+ + phosphate | cytosol | 3.6.1.7 | SA21252_RS04740 | -
PGK: Phosphoglycerate Kinase | 3-Phospho-D-glycerate + ATP <-> 3-Phospho-D-glyceroyl phosphate + ADP | cytosol | 2.7.2.3 | 904743.3.2251_30.peg | -
GAPD_NADP: D-Glyceraldehyde-3-phosphate:NADP+ oxidoreductase(phosphorylating) | Glyceraldehyde 3-phosphate + NADP+ + phosphate <-> 3-Phospho-D-glyceroyl phosphate + H+ + NADPH | cytosol | 1.2.1.13, 1.2.1.59 | 904743.3.1802_15.peg | -
PGM: Phosphoglycerate Mutase | D-Glycerate 2-phosphate <-> 3-Phospho-D-glycerate | cytosol | 5.4.2.1, 5.4.2.11, 5.4.2.12 | 904743.3.2249_34.peg or 904743.3.871_33.peg | -
FBP: Fructose-Bisphosphatase | D-Fructose 1,6-bisphosphate + H2O -> D-Fructose 6-phosphate + phosphate | cytosol | 3.1.3.11 | 904743.3.2264_9.peg | -
PGI: Glucose-6-Phosphate Isomerase | D-Glucose 6-phosphate <-> D-Fructose 6-phosphate | cytosol | 5.3.1.9 | 904743.3.1435_27.peg | -
PGMT: Phosphoglucomutase | D-Glucose 1-phosphate <-> D-Glucose 6-phosphate | cytosol | 5.4.2.2, 5.4.2.5, 5.4.2.8 | - | -
6PHBG2: Salicin 6 phosphate glucohydrolase | H2O + Salicin 6-phosphate -> 2-(Hydroxymethyl)phenol + beta-D-glucose 6-phosphate | cytosol | 3.2.1.86 | SA21252_RS12830 | -
AB6PGH: Arbutin 6-phosphate glucohydrolase | Arbutin 6-phosphate + H2O -> D-Glucose 6-phosphate + Hydroquinone | cytosol | 3.2.1.86 | SA21252_RS12830 | -
AB6PGH2: Arbutin 6-phosphate glucohydrolase | Arbutin 6-phosphate + H2O -> beta-D-glucose 6-phosphate + Hydroquinone | cytosol | 3.2.1.86 | SA21252_RS12830 | -
ALCD2x: alcohol dehydrogenase (ethanol) | Ethanol + NAD+ <-> Acetaldehyde + H+ + NADH | cytosol | 1.1.1.1, 1.1.1.71 | SA21252_RS09825 or SA21252_RS08795 | -
ALDD2x: Aldehyde Dehydrogenase (Acetaldehyde, NAD) | Acetaldehyde + H2O + NAD+ -> Acetate + 2 H+ + NADH | cytosol | 1.2.1.3, 1.2.1.5 | SA21252_RS16870 or SA21252_RS14845 | -
ACS: Acetyl Coenzyme A Synthetase | Acetate + ATP + CoA -> Acetyl-CoA + AMP + Diphosphate | cytosol | 6.2.1.1 | SA21252_RS13450 | -
PDHbr: pyruvate dehydrogenase (dihydrolipoamide) reversible | S-Acetyldihydrolipoamide + CoA <-> Acetyl-CoA + dihydrolipoamide | cytosol | 2.3.1.12 | SA21252_RS07790 | -
PDHc: pyruvate dehydrogenase (dihydrolipoamide dehydrogenase) | dihydrolipoamide + NAD+ -> H+ + lipoamide + NADH | cytosol | 1.8.1.4 | SA21252_RS05975 or SA21252_RS07785 or SA21252_RS09880 | -
THMPPC: Thiamin diphosphate carboxylase | Acetaldehyde + Thiamine diphosphate <-> Hydroxy ethyl Thiamin diphosphate | cytosol | - | SA21252_RS05240 | -
ALDD8x: aldehyde dehydrogenase D glyceraldehyde NAD | D-Glyceraldehyde + H2O + NAD+ -> D-glycerate + 2 H+ + NADH | cytosol | - | SA21252_RS16870 or SA21252_RS14845 | -
BGLA1: 6-phospho-beta-glucosidase | 6-Phospho-beta-D-glucosyl-(1,4)-D-glucose + H2O -> D-Glucose 6-phosphate + D-glucose | cytosol | 3.2.1.86 | SA21252_RS12830 | -
GALM1r: aldose 1-epimerase (glucose), reversible | beta D-glucose <-> D-glucose | cytosol | 5.1.3.3 | SA21252_RS10235 | -
HEX1: Hexokinase (D-Glucose:ATP) | ATP + D-glucose -> ADP + D-Glucose 6-phosphate + H+ | cytosol | 2.7.1.1, 2.7.1.2 | SA21252_RS06110 | -
ENO: Enolase | D-Glycerate 2-phosphate <-> H2O + Phosphoenolpyruvate | cytosol | 4.2.1.11 | 904743.3.2248_3.peg | -
PYK: Pyruvate Kinase | ADP + H+ + Phosphoenolpyruvate -> ATP + Pyruvate | cytosol | 2.7.1.40 | 904743.3.1812_36.peg | -
LDH_L: L-Lactate Dehydrogenase | L-lactate + NAD+ <-> H+ + NADH + Pyruvate | cytosol | 1.1.1.27 | SA21252_RS04400 or SA21252_RS15925 | -
FRUK: fructose-1-phosphate kinase | ATP + D-Fructose 1-phosphate -> ADP + D-Fructose 1,6-bisphosphate + H+ | cytosol | 2.7.1.56 | SA21252_RS11425 and SA21252_RS13970 | -
HEXb: ATPD-glucose 6-phosphotransferase | ATP + beta D-glucose -> ADP + beta-D-glucose 6-phosphate + H+ | cytosol | 2.7.1.1 | SA21252_RS06110 | -
PFK_2: Phosphofructokinase | ATP + D-Tagatose 6-phosphate -> ADP + H+ + D-Tagatose 1,6-biphosphate | cytosol | 2.7.1.11 | (SA21252_RS13970 and SA21252_RS11425) or SA21252_RS13275 | -

Genes: SA21252_RS12830, SA21252_RS13450, SA21252_RS04740, SA21252_RS09825, SA21252_RS08795, SA21252_RS16870, SA21252_RS14845, 904743.3.2248_3.peg, 904743.3.2127_5.peg, 904743.3.2351_4.peg, 904743.3.2264_9.peg, SA21252_RS11425, SA21252_RS13970, SA21252_RS11265, SA21252_RS10235, 904743.3.1802_15.peg, SA21252_RS06110, SA21252_RS04400, SA21252_RS15925, SA21252_RS07790, SA21252_RS05975, SA21252_RS07785, SA21252_RS09880, 904743.3.1813_22.peg, SA21252_RS13275, 904743.3.1435_27.peg, 904743.3.2251_30.peg, 904743.3.2249_34.peg, 904743.3.871_33.peg, 904743.3.1812_36.peg, SA21252_RS05240, 904743.3.2250_45.peg